A KEGG organism pathway
Organism: Solimonas sp. K1W22B-7 (Prokaryotes > Bacteria > other Gammaproteobacteria > Solimonas)
The steps and any description are KEGG's general ones. This genome's genes are matched to them by orthology.
Only part of this genome's gene assignments is listed here.

Reaction sequence 1 (genes listed for only part of it)
(1) GTP => Formamidopyrimidine nucleoside triphosphate. GTP + H2O <=> Formamidopyrimidine nucleoside triphosphate (R00428, EC 3.5.4.16). Catalysed by GTP cyclohydrolase IA: folE (D0B54_22115).
(2) Formamidopyrimidine nucleoside triphosphate => 2,5-Diaminopyrimidine nucleoside triphosphate. Formamidopyrimidine nucleoside triphosphate + H2O <=> 2,5-Diaminopyrimidine nucleoside triphosphate + Formate (R05046, EC 3.5.4.16). Catalysed by GTP cyclohydrolase IA: folE.
(3) 2,5-Diaminopyrimidine nucleoside triphosphate <=> 2,5-Diamino-6-(5'-triphosphoryl-3',4'-trihydroxy-2'-oxopentyl)-amino-4-oxopyrimidine (R05048, EC 3.5.4.16). Catalysed by GTP cyclohydrolase IA: folE.
(4) 2,5-Diamino-6-(5'-triphosphoryl-3',4'-trihydroxy-2'-oxopentyl)-amino-4-oxopyrimidine => 7,8-Dihydroneopterin 3'-triphosphate. 7,8-Dihydroneopterin 3'-triphosphate + H2O <=> 2,5-Diamino-6-(5'-triphosphoryl-3',4'-trihydroxy-2'-oxopentyl)-amino-4-oxopyrimidine (R04639, EC 3.5.4.16). Catalysed by GTP cyclohydrolase IA: folE.
(5) 7,8-Dihydroneopterin 3'-triphosphate => Dihydroneopterin phosphate. Reaction R04638.
(6) Dihydroneopterin phosphate => 7,8-Dihydroneopterin. Reaction R04621.
Alternative to steps 5-6: 7,8-Dihydroneopterin 3'-triphosphate => 7,8-Dihydroneopterin. 7,8-Dihydroneopterin 3'-triphosphate + 3 H2O <=> 7,8-Dihydroneopterin + 3 Orthophosphate (R04620, EC 3.1.3.1). Catalysed by alkaline phosphatase: D0B54_04675; alkaline phosphatase D: D0B54_00205, D0B54_09185, D0B54_09590, D0B54_12300, D0B54_12935, D0B54_22850.
(7) 7,8-Dihydroneopterin => 6-(Hydroxymethyl)-7,8-dihydropterin. 7,8-Dihydroneopterin <=> Glycolaldehyde + 6-(Hydroxymethyl)-7,8-dihydropterin (R03504, EC 4.1.2.25). Catalysed by 7,8-dihydroneopterin aldolase/epimerase/oxygenase: folB (D0B54_01160).
(8) 6-(Hydroxymethyl)-7,8-dihydropterin => 6-Hydroxymethyl-7,8-dihydropterin diphosphate. ATP + 6-(Hydroxymethyl)-7,8-dihydropterin <=> AMP + 6-Hydroxymethyl-7,8-dihydropterin diphosphate (R03503, EC 2.7.6.3). Catalysed by 2-amino-4-hydroxy-6-hydroxymethyldihydropteridine diphosphokinase: folK (D0B54_13865).
(9) From the product of step 7: 6-(Hydroxymethyl)-7,8-dihydropterin => Dihydropteroate. 6-(Hydroxymethyl)-7,8-dihydropterin + 4-Aminobenzoate <=> Dihydropteroate + H2O (R03066, EC 2.5.1.15). Catalysed by dihydropteroate synthase: folP (D0B54_11080).
(10) From the product of step 8: 6-Hydroxymethyl-7,8-dihydropterin diphosphate => Dihydropteroate. 6-Hydroxymethyl-7,8-dihydropterin diphosphate + 4-Aminobenzoate <=> Diphosphate + Dihydropteroate (R03067, EC 2.5.1.15). Catalysed by dihydropteroate synthase: folP.
(11) Dihydropteroate => Dihydrofolate. ATP + Dihydropteroate + L-Glutamate <=> ADP + Orthophosphate + Dihydrofolate (R02237, EC 6.3.2.12, 6.3.2.17). Catalysed by dihydrofolate synthase / folylpolyglutamate synthase: D0B54_12515.
(12) Dihydrofolate <=> Tetrahydrofolate. Tetrahydrofolate + NAD+ <=> Dihydrofolate + NADH + H+ (R00936, EC 1.5.1.3). Catalysed by dihydrofolate reductase: D0B54_14285. Alternatively: Tetrahydrofolate + NADP+ <=> Dihydrofolate + NADPH + H+ (R00939, EC 1.5.1.3). Catalysed by dihydrofolate reductase: D0B54_14285.

Reaction sequence 2 (genes listed for only part of it)
(1) Pimeloyl-[acyl-carrier protein] => 8-Amino-7-oxononanoate. Pimeloyl-[acyl-carrier protein] + L-Alanine <=> 8-Amino-7-oxononanoate + Acyl-carrier protein + CO2 (R10124, EC 2.3.1.47). Catalysed by 8-amino-7-oxononanoate synthase: bioF (D0B54_02895).
(2) New starting compound: Pimeloyl-CoA => 8-Amino-7-oxononanoate. Pimeloyl-CoA + L-Alanine <=> 8-Amino-7-oxononanoate + CoA + CO2 (R03210, EC 2.3.1.47). Catalysed by 8-amino-7-oxononanoate synthase: bioF.
(3) 8-Amino-7-oxononanoate => 7,8-Diaminononanoate. Reaction R03231.
(4) 7,8-Diaminononanoate => Dethiobiotin. ATP + 7,8-Diaminononanoate + CO2 <=> ADP + Orthophosphate + Dethiobiotin (R03182, EC 6.3.3.3). Catalysed by dethiobiotin synthetase: bioD (D0B54_02905).
(5) Dethiobiotin => Biotin. Dethiobiotin + Sulfur donor + 2 S-Adenosyl-L-methionine + 2 e- + 2 H+ <=> Biotin + 2 L-Methionine + 2 5'-Deoxyadenosine (R01078, EC 2.8.1.6). Catalysed by biotin synthase: bioB (D0B54_02875).

Reaction sequence 3
(1) Octanoyl-[acp] => [Lipoyl-carrier protein E2]-N6-octanoyl-L-lysine. Octanoyl-[acp] + Lipoyl-carrier protein E2 <=> [Lipoyl-carrier protein E2]-N6-octanoyl-L-lysine + Acyl-carrier protein (R12427, EC 2.3.1.181). Catalysed by lipoyl(octanoyl) transferase: lipB (D0B54_17105).
(2) [Lipoyl-carrier protein E2]-N6-octanoyl-L-lysine => Enzyme N6-(dihydrolipoyl)lysine. [Lipoyl-carrier protein E2]-N6-octanoyl-L-lysine + [Fe-S] cluster scaffold protein carrying a [4Fe-4S]2+ cluster + 2 S-Adenosyl-L-methionine + 2 Reduced [2Fe-2S] ferredoxin + 8 H+ <=> Enzyme N6-(dihydrolipoyl)lysine + [Fe-S] cluster scaffold protein + 2 Hydrogen sulfide + 4 Fe2+ + 2 L-Methionine + 2 5'-Deoxyadenosine + 2 Oxidized [2Fe-2S] ferredoxin (R12423, EC 2.8.1.8). Catalysed by lipoyl synthase: lipA (D0B54_17315).
(3) From the substrate of step 1: Octanoyl-[acp] => [Glycine cleavage system H]-N6-octanoyl-L-lysine. Octanoyl-[acp] + Glycine cleavage system H <=> [Glycine cleavage system H]-N6-octanoyl-L-lysine + Acyl-carrier protein (R12428, EC 2.3.1.181). Catalysed by lipoyl(octanoyl) transferase: lipB.
(4) [Glycine cleavage system H]-N6-octanoyl-L-lysine => Dihydrolipoylprotein. [Glycine cleavage system H]-N6-octanoyl-L-lysine + [Fe-S] cluster scaffold protein carrying a [4Fe-4S]2+ cluster + 2 S-Adenosyl-L-methionine + 2 Reduced [2Fe-2S] ferredoxin + 8 H+ <=> Dihydrolipoylprotein + [Fe-S] cluster scaffold protein + 2 Hydrogen sulfide + 4 Fe2+ + 2 L-Methionine + 2 5'-Deoxyadenosine + 2 Oxidized [2Fe-2S] ferredoxin (R12424, EC 2.8.1.8). Catalysed by lipoyl synthase: lipA.

Reaction sequence 4
(1) L-Glutamate => gamma-L-Glutamyl-L-cysteine. ATP + L-Glutamate + L-Cysteine <=> ADP + Orthophosphate + gamma-L-Glutamyl-L-cysteine (R00894, EC 6.3.2.2). Catalysed by glutamate---cysteine ligase: gshA (D0B54_14635).
(2) gamma-L-Glutamyl-L-cysteine => Glutathione. ATP + gamma-L-Glutamyl-L-cysteine + Glycine <=> ADP + Orthophosphate + Glutathione (R00497, EC 6.3.2.3). Catalysed by glutathione synthase: D0B54_14640.

Reaction sequence 5 (genes listed for only part of it)
(1) Malonyl-[acyl-carrier protein] => Malonyl-[acp] methyl ester. S-Adenosyl-L-methionine + Malonyl-[acyl-carrier protein] <=> S-Adenosyl-L-homocysteine + Malonyl-[acp] methyl ester (R09543, EC 2.1.1.197). Catalysed by malonyl-CoA O-methyltransferase: bioC (D0B54_02900).
(2) Malonyl-[acp] methyl ester => 3-Ketoglutaryl-[acp] methyl ester. Malonyl-[acp] methyl ester + Malonyl-[acyl-carrier protein] <=> 3-Ketoglutaryl-[acp] methyl ester + CO2 + Acyl-carrier protein (R10115, EC 2.3.1.179). Catalysed by 3-oxoacyl-[acyl-carrier-protein] synthase II: fabF (D0B54_12385).
(3) 3-Ketoglutaryl-[acp] methyl ester => 3-Hydroxyglutaryl-[acp] methyl ester. Reaction R10116.
(4) 3-Hydroxyglutaryl-[acp] methyl ester => Enoylglutaryl-[acp] methyl ester. 3-Hydroxyglutaryl-[acp] methyl ester <=> Enoylglutaryl-[acp] methyl ester + H2O (R10117, EC 4.2.1.59). Catalysed by 3-hydroxyacyl-[acyl-carrier-protein] dehydratase: fabZ (D0B54_09920).
(5) Enoylglutaryl-[acp] methyl ester => Glutaryl-[acp] methyl ester. Reaction R10118.
(6) Glutaryl-[acp] methyl ester => 3-Ketopimeloyl-[acp] methyl ester. Glutaryl-[acp] methyl ester + Malonyl-[acyl-carrier protein] <=> 3-Ketopimeloyl-[acp] methyl ester + CO2 + Acyl-carrier protein (R10119, EC 2.3.1.179). Catalysed by 3-oxoacyl-[acyl-carrier-protein] synthase II: fabF.
(7) 3-Ketopimeloyl-[acp] methyl ester => 3-Hydroxypimeloyl-[acp] methyl ester. Reaction R10120.
(8) 3-Hydroxypimeloyl-[acp] methyl ester => Enoylpimeloyl-[acp] methyl ester. 3-Hydroxypimeloyl-[acp] methyl ester <=> Enoylpimeloyl-[acp] methyl ester + H2O (R10121, EC 4.2.1.59). Catalysed by 3-hydroxyacyl-[acyl-carrier-protein] dehydratase: fabZ.
(9) Enoylpimeloyl-[acp] methyl ester => Pimeloyl-[acyl-carrier protein] methyl ester. Reaction R10122.
(10) Pimeloyl-[acyl-carrier protein] methyl ester => Pimeloyl-[acyl-carrier protein]. Reaction R09725.

Reaction sequence 6 (genes listed for only part of it)
(1) L-Glutamyl-tRNA(Glu) => (S)-4-Amino-5-oxopentanoate. Reaction R04109.
(2) (S)-4-Amino-5-oxopentanoate => 5-Aminolevulinate. 5-Aminolevulinate <=> (S)-4-Amino-5-oxopentanoate (R02272, EC 5.4.3.8). Catalysed by glutamate-1-semialdehyde 2,1-aminomutase: hemL (D0B54_20745).
(3) 5-Aminolevulinate => Porphobilinogen. Reaction R00036.
(4) Porphobilinogen => Hydroxymethylbilane. Reaction R00084.
(5) Hydroxymethylbilane => Uroporphyrinogen III. Hydroxymethylbilane <=> Uroporphyrinogen III + H2O (R03165, EC 4.2.1.75). Catalysed by uroporphyrinogen-III synthase: D0B54_22255.
(6) Uroporphyrinogen III => Precorrin 2. 2 S-Adenosyl-L-methionine + Uroporphyrinogen III <=> 2 S-Adenosyl-L-homocysteine + Precorrin 2 (R03194, EC 2.1.1.107). Catalysed by uroporphyrin-III C-methyltransferase / precorrin-2 dehydrogenase / sirohydrochlorin ferrochelatase: cobA (D0B54_10870).
(7) Precorrin 2 => Sirohydrochlorin. Precorrin 2 + NAD+ <=> Sirohydrochlorin + NADH + H+ (R03947, EC 1.3.1.76). Catalysed by uroporphyrin-III C-methyltransferase / precorrin-2 dehydrogenase / sirohydrochlorin ferrochelatase: cobA.
(8) Sirohydrochlorin => Siroheme. Siroheme + 2 H+ <=> Fe2+ + Sirohydrochlorin (R02864, EC 4.99.1.4). Catalysed by uroporphyrin-III C-methyltransferase / precorrin-2 dehydrogenase / sirohydrochlorin ferrochelatase: cobA.

Reaction sequence 7 (genes listed for only part of it)
(1) GTP => (8S)-3',8-Cyclo-7,8-dihydroguanosine 5'-triphosphate. GTP + S-Adenosyl-L-methionine + Reduced acceptor <=> (8S)-3',8-Cyclo-7,8-dihydroguanosine 5'-triphosphate + 5'-Deoxyadenosine + L-Methionine + Acceptor (R09394, EC 4.1.99.22). Catalysed by GTP 3',8-cyclase: moaA (D0B54_06795).
(2) (8S)-3',8-Cyclo-7,8-dihydroguanosine 5'-triphosphate => Precursor Z. (8S)-3',8-Cyclo-7,8-dihydroguanosine 5'-triphosphate + H2O <=> Precursor Z + Diphosphate (R11372, EC 4.6.1.17). Catalysed by cyclic pyranopterin monophosphate synthase: D0B54_06775.
(3) Precursor Z => Molybdopterin. Precursor Z + 2 Thiocarboxy-[sulfur-carrier protein] <=> Molybdopterin + 2 Sulfur-carrier protein (R09395, EC 2.8.1.12). Catalysed by molybdopterin synthase catalytic subunit: D0B54_06780.
(4) Molybdopterin => Adenylated molybdopterin. Reaction R09726.
(5) Adenylated molybdopterin => Molybdoenzyme molybdenum cofactor. Adenylated molybdopterin + Molybdate <=> Molybdoenzyme molybdenum cofactor + AMP + H2O (R09735, EC 2.10.1.1). Catalysed by molybdopterin molybdotransferase: D0B54_06770.

Reaction sequence 8 (genes listed for only part of it)
(1) Tetrahydrofolate => 5,10-Methylenetetrahydrofolate. 5,10-Methylenetetrahydrofolate + Glycine + H2O <=> Tetrahydrofolate + L-Serine (R00945, EC 2.1.2.1). Catalysed by glycine hydroxymethyltransferase: D0B54_10275, D0B54_22995.
(2) 5,10-Methylenetetrahydrofolate <=> 5,10-Methenyltetrahydrofolate. 5,10-Methylenetetrahydrofolate + NADP+ <=> 5,10-Methenyltetrahydrofolate + NADPH (R01220, EC 1.5.1.5). Catalysed by methylenetetrahydrofolate dehydrogenase (NADP+) / methenyltetrahydrofolate cyclohydrolase: folD (D0B54_13325).
(3) 5,10-Methenyltetrahydrofolate <=> 10-Formyltetrahydrofolate. 5,10-Methenyltetrahydrofolate + H2O <=> 10-Formyltetrahydrofolate + H+ (R01655, EC 3.5.4.9). Catalysed by methylenetetrahydrofolate dehydrogenase (NADP+) / methenyltetrahydrofolate cyclohydrolase: folD.
(4) 10-Formyltetrahydrofolate => Tetrahydrofolate. Reaction R00943.

Reaction sequence 9 (genes listed for only part of it)
(1) L-Aspartate => Iminoaspartate. Reaction R00481 or R07410 or R07407.
(2) Iminoaspartate => Quinolinate. Quinolinate + 2 H2O + Orthophosphate <=> Iminoaspartate + Glycerone phosphate (R04292, EC 2.5.1.72). Catalysed by quinolinate synthase: nadA (D0B54_10270).
(3) Quinolinate => Nicotinate D-ribonucleotide. Nicotinate D-ribonucleotide + Diphosphate + CO2 <=> Quinolinate + 5-Phospho-alpha-D-ribose 1-diphosphate (R03348, EC 2.4.2.19). Catalysed by nicotinate-nucleotide pyrophosphorylase (carboxylating): nadC (D0B54_10200).
(4) Nicotinate D-ribonucleotide => Deamino-NAD+. ATP + Nicotinate D-ribonucleotide <=> Diphosphate + Deamino-NAD+ (R03005, EC 2.7.7.18). Catalysed by nicotinate-nucleotide adenylyltransferase: D0B54_06005.
(5) Deamino-NAD+ => NAD+. Reaction R00189 or R00257.

Further reactions
1,4-Dihydroxy-2-naphthoyl-CoA => 1,4-Dihydroxy-2-naphthoate. 1,4-Dihydroxy-2-naphthoyl-CoA + H2O <=> 1,4-Dihydroxy-2-naphthoate + CoA (R07262, EC 3.1.2.28). Catalysed by 1,4-dihydroxy-2-naphthoyl-CoA hydrolase: D0B54_09625.
Protoporphyrinogen IX => Protoporphyrin. Protoporphyrinogen IX + 3 Acceptor <=> Protoporphyrin + 3 Reduced acceptor (R12605, EC 1.3.99.-). Catalysed by protoporphyrinogen IX oxidase: hemJ (D0B54_01465).
GTP => 2,5-Diamino-6-(5-phospho-D-ribosylamino)pyrimidin-4(3H)-one. GTP + 4 H2O <=> Formate + 2,5-Diamino-6-(5-phospho-D-ribosylamino)pyrimidin-4(3H)-one + 2 Orthophosphate (R00425, EC 3.5.4.25). Catalysed by GTP cyclohydrolase II: ribA (D0B54_11980); 3,4-dihydroxy 2-butanone 4-phosphate synthase / GTP cyclohydrolase II: ribB (D0B54_10295).
2,5-Diamino-6-(5-phospho-D-ribosylamino)pyrimidin-4(3H)-one => 5-Amino-6-(5'-phosphoribosylamino)uracil. 2,5-Diamino-6-(5-phospho-D-ribosylamino)pyrimidin-4(3H)-one + H2O <=> 5-Amino-6-(5'-phosphoribosylamino)uracil + Ammonia (R03459, EC 3.5.4.26). Catalysed by diaminohydroxyphosphoribosylaminopyrimidine deaminase / 5-amino-6-(5-phosphoribosylamino)uracil reductase: ribD (D0B54_10285).
5-Amino-6-(5'-phosphoribosylamino)uracil => 5-Amino-6-(5'-phospho-D-ribitylamino)uracil. 5-Amino-6-(5'-phospho-D-ribitylamino)uracil + NADP+ <=> 5-Amino-6-(5'-phosphoribosylamino)uracil + NADPH + H+ (R03458, EC 1.1.1.193). Catalysed by diaminohydroxyphosphoribosylaminopyrimidine deaminase / 5-amino-6-(5-phosphoribosylamino)uracil reductase: ribD.
D-Ribulose 5-phosphate => L-3,4-Dihydroxybutan-2-one 4-phosphate. D-Ribulose 5-phosphate <=> L-3,4-Dihydroxybutan-2-one 4-phosphate + Formate (R07281, EC 4.1.99.12). Catalysed by 3,4-dihydroxy 2-butanone 4-phosphate synthase / GTP cyclohydrolase II: ribB.
Riboflavin => FMN. ATP + Riboflavin <=> ADP + FMN (R00549, EC 2.7.1.26). Catalysed by riboflavin kinase / FMN adenylyltransferase: D0B54_09755.
FMN => FAD. ATP + FMN <=> Diphosphate + FAD (R00161, EC 2.7.7.2). Catalysed by riboflavin kinase / FMN adenylyltransferase: D0B54_09755.
Aminoimidazole ribotide => 4-Amino-2-methyl-5-(phosphooxymethyl)pyrimidine. Aminoimidazole ribotide + S-Adenosyl-L-methionine <=> 4-Amino-2-methyl-5-(phosphooxymethyl)pyrimidine + 5'-Deoxyadenosine + L-Methionine + Formate + CO (R03472, EC 4.1.99.17). Catalysed by phosphomethylpyrimidine synthase: thiC (D0B54_20475).
Thiamin monophosphate => Thiamin diphosphate. ATP + Thiamin monophosphate <=> ADP + Thiamin diphosphate (R00617, EC 2.7.4.16). Catalysed by thiamine-monophosphate kinase: thiL (D0B54_10310).
Demethylmenaquinol => Menaquinol. Demethylmenaquinol + S-Adenosyl-L-methionine <=> Menaquinol + S-Adenosyl-L-homocysteine (R09736, EC 2.1.1.163). Catalysed by demethylmenaquinone methyltransferase / 2-methoxy-6-polyprenyl-1,4-benzoquinol methylase: ubiE (D0B54_01335).
2-Polyprenyl-6-hydroxyphenol => 2-Polyprenyl-6-methoxyphenol. 2-Polyprenyl-6-hydroxyphenol + S-Adenosyl-L-methionine <=> 2-Polyprenyl-6-methoxyphenol + S-Adenosyl-L-homocysteine (R08769, EC 2.1.1.222). Catalysed by 2-polyprenyl-6-hydroxyphenyl methylase / 3-demethylubiquinone-9 3-methyltransferase: ubiG (D0B54_12765).
2-Methoxy-6-all-trans-polyprenyl-1,4-benzoquinol => 5-Methoxy-2-methyl-3-(all-trans-polyprenyl)benzene-1,4-diol. S-Adenosyl-L-methionine + 2-Methoxy-6-all-trans-polyprenyl-1,4-benzoquinol <=> S-Adenosyl-L-homocysteine + 5-Methoxy-2-methyl-3-(all-trans-polyprenyl)benzene-1,4-diol (R09737, EC 2.1.1.201). Catalysed by demethylmenaquinone methyltransferase / 2-methoxy-6-polyprenyl-1,4-benzoquinol methylase: ubiE.
3-Demethylubiquinol => Ubiquinol. S-Adenosyl-L-methionine + 3-Demethylubiquinol <=> S-Adenosyl-L-homocysteine + Ubiquinol (R12657, EC 2.1.1.64). Catalysed by 2-polyprenyl-6-hydroxyphenyl methylase / 3-demethylubiquinone-9 3-methyltransferase: ubiG.
D-Glucose 1-phosphate => UDP-glucose. UTP + D-Glucose 1-phosphate <=> Diphosphate + UDP-glucose (R00289, EC 2.7.7.9). Catalysed by UTP--glucose-1-phosphate uridylyltransferase: galU (D0B54_13270).
L-Gulonate => L-Gulono-1,4-lactone. L-Gulono-1,4-lactone + H2O <=> L-Gulonate (R02933, EC 3.1.1.17). Catalysed by gluconolactonase: D0B54_07110.
O-Phospho-4-hydroxy-L-threonine => 2-Amino-3-oxo-4-phosphonooxybutyrate. O-Phospho-4-hydroxy-L-threonine + NAD+ <=> 2-Amino-3-oxo-4-phosphonooxybutyrate + NADH + H+ (R05681, EC 1.1.1.262). Catalysed by 4-hydroxythreonine-4-phosphate dehydrogenase: pdxA (D0B54_19635).
2-Amino-3-oxo-4-phosphonooxybutyrate => 3-Amino-2-oxopropyl phosphate. 2-Amino-3-oxo-4-phosphonooxybutyrate <=> 3-Amino-2-oxopropyl phosphate + CO2 (R07406, EC 1.1.1.262). Catalysed by 4-hydroxythreonine-4-phosphate dehydrogenase: pdxA.
Pyridoxine phosphate => Pyridoxal phosphate. Pyridoxine phosphate + Oxygen <=> Hydrogen peroxide + Pyridoxal phosphate (R00278, EC 1.4.3.5). Catalysed by pyridoxamine 5'-phosphate oxidase: pdxH (D0B54_22025).
3-Methyl-2-oxobutanoic acid => 2-Dehydropantoate. 5,10-Methylenetetrahydrofolate + 3-Methyl-2-oxobutanoic acid + H2O <=> Tetrahydrofolate + 2-Dehydropantoate (R01226, EC 2.1.2.11). Catalysed by 3-methyl-2-oxobutanoate hydroxymethyltransferase: panB (D0B54_13855).
D-4'-Phosphopantothenate => (R)-4'-Phosphopantothenoyl-L-cysteine. CTP + D-4'-Phosphopantothenate + L-Cysteine <=> CMP + Diphosphate + (R)-4'-Phosphopantothenoyl-L-cysteine (R04231, EC 6.3.2.5). Catalysed by phosphopantothenoylcysteine decarboxylase / phosphopantothenate---cysteine ligase: coaBC (D0B54_21160).
(R)-4'-Phosphopantothenoyl-L-cysteine => Pantetheine 4'-phosphate. (R)-4'-Phosphopantothenoyl-L-cysteine <=> Pantetheine 4'-phosphate + CO2 (R03269, EC 4.1.1.36). Catalysed by phosphopantothenoylcysteine decarboxylase / phosphopantothenate---cysteine ligase: coaBC.
Thiamin monophosphate => Thiamine. Thiamin monophosphate + H2O <=> Thiamine + Orthophosphate (R02135, EC 3.1.3.1). Catalysed by alkaline phosphatase: D0B54_04675.
Carbamoyl phosphate => N-Carbamoyl-L-aspartate. Carbamoyl phosphate + L-Aspartate <=> Orthophosphate + N-Carbamoyl-L-aspartate (R01397, EC 2.1.3.2). Catalysed by aspartate carbamoyltransferase catalytic subunit: D0B54_14655.
3-Aminopropanal => beta-Alanine. 3-Aminopropanal + NAD+ + H2O <=> beta-Alanine + NADH + H+ (R00904, EC 1.2.1.3). Catalysed by aldehyde dehydrogenase (NAD+): D0B54_07305.
8-Amino-7-(carboxyamino)nonanoate => Dethiobiotin. 8-Amino-7-(carboxyamino)nonanoate + ATP <=> Dethiobiotin + ADP + Orthophosphate (R12934, EC 6.3.3.3). Catalysed by dethiobiotin synthetase: bioD.
4-Amino-4-deoxychorismate => 4-Aminobenzoate. 4-Amino-4-deoxychorismate <=> 4-Aminobenzoate + Pyruvate (R05553, EC 4.1.3.38). Catalysed by 4-amino-4-deoxychorismate lyase: pabC (D0B54_12375).
Heme O => Heme A. Heme O + H2O + 2 Acceptor <=> Heme A + 2 Reduced acceptor (R07412, EC 1.17.99.9). Catalysed by heme a synthase: D0B54_02955.
GTP => 7,8-Dihydroneopterin 3'-triphosphate. GTP + H2O <=> 7,8-Dihydroneopterin 3'-triphosphate + Formate (R00424, EC 3.5.4.16). Catalysed by GTP cyclohydrolase IA: folE.
7,8-Dihydroneopterin 3'-triphosphate => 6-Pyruvoyltetrahydropterin. 7,8-Dihydroneopterin 3'-triphosphate <=> 6-Pyruvoyltetrahydropterin + Triphosphate (R04286, EC 4.2.3.12). Catalysed by 6-pyruvoyltetrahydropterin/6-carboxytetrahydropterin synthase: D0B54_11830.
Dihydrofolate <=> Folate. Dihydrofolate + NAD+ <=> Folate + NADH + H+ (R02235, EC 1.5.1.3). Catalysed by dihydrofolate reductase: D0B54_14285.
Folate => Tetrahydrofolate. Tetrahydrofolate + 2 NAD+ <=> Folate + 2 NADH + 2 H+ (R00937, EC 1.5.1.3). Catalysed by dihydrofolate reductase: D0B54_14285.
Tetrahydrofolate <=> THF-L-glutamate. ATP + Tetrahydrofolate + L-Glutamate <=> ADP + Orthophosphate + THF-L-glutamate (R00942, EC 6.3.2.17). Catalysed by dihydrofolate synthase / folylpolyglutamate synthase: D0B54_12515.
Folate => Tetrahydrofolate. Tetrahydrofolate + 2 NADP+ <=> Folate + 2 NADPH + 2 H+ (R00940, EC 1.5.1.3). Catalysed by dihydrofolate reductase: D0B54_14285.
Dihydrofolate <=> Folate. Dihydrofolate + NADP+ <=> Folate + NADPH + H+ (R02236, EC 1.5.1.3). Catalysed by dihydrofolate reductase: D0B54_14285.
UDP-glucuronate <=> UDP-D-galacturonate (R01385, EC 5.1.3.6). Catalysed by UDP-glucuronate 4-epimerase: D0B54_15105.
Enzyme N6-(dihydrolipoyl)lysine <=> Enzyme N6-(lipoyl)lysine. Enzyme N6-(dihydrolipoyl)lysine + NAD+ <=> Enzyme N6-(lipoyl)lysine + NADH + H+ (R07618, EC 1.8.1.4). Catalysed by dihydrolipoyl dehydrogenase: lpdA (D0B54_13170), lpdA (D0B54_15765).
L-Methionine => S-Adenosyl-L-methionine. Orthophosphate + Diphosphate + S-Adenosyl-L-methionine <=> ATP + L-Methionine + H2O (R00177, EC 2.5.1.6). Catalysed by S-adenosylmethionine synthetase: D0B54_20710.
Biopterin => Tetrahydrobiopterin. Tetrahydrobiopterin + 2 NADP+ <=> Biopterin + 2 NADPH + 2 H+ (R01812, EC 1.5.1.33). Catalysed by pteridine reductase: D0B54_22905.
L-Cysteine => [Enzyme]-S-sulfanylcysteine. [Enzyme]-cysteine + L-Cysteine <=> [Enzyme]-S-sulfanylcysteine + L-Alanine (R07460, EC 2.8.1.7). Catalysed by cysteine desulfurase: D0B54_14925.
Biopterin => 7,8-Dihydrobiopterin. 7,8-Dihydrobiopterin + NADP+ <=> Biopterin + NADPH + H+ (R12644, EC 1.5.1.33). Catalysed by pteridine reductase: D0B54_22905.
7,8-Dihydrobiopterin => Tetrahydrobiopterin. Tetrahydrobiopterin + NADP+ <=> 7,8-Dihydrobiopterin + NADPH + H+ (R11765, EC 1.5.1.3, 1.5.1.33). Catalysed by dihydrofolate reductase: D0B54_14285; pteridine reductase: D0B54_22905.
THF-polyglutamate <=> THF-polyglutamate. ATP + THF-polyglutamate(n) + L-Glutamate <=> ADP + Orthophosphate + THF-polyglutamate(n+1) (R04241, EC 6.3.2.17). Catalysed by dihydrofolate synthase / folylpolyglutamate synthase: D0B54_12515.

The pathway described above: Biosynthesis of cofactors - Solimonas sp. K1W22B-7
KEGG pathway sok01240
Class: Pathway map

Modules complete in this genome
Tetrahydrofolate biosynthesis, GTP => THF (M00126)
Glutathione biosynthesis, glutamate => glutathione (M00118)
Pantothenate biosynthesis, valine/L-aspartate => pantothenate (M00119)
Coenzyme A biosynthesis, pantothenate => CoA (M00120)
Heme biosynthesis, plants and bacteria, glutamate => heme (M00121)
Biotin biosynthesis, pimeloyl-ACP/CoA => biotin (M00123)
Lipoic acid biosynthesis, plants and bacteria, octanoyl-ACP => dihydrolipoyl-E2/H (M00881)
